One subsystem of AGORA2 Staphylococcus aureus M1374, a genome-scale metabolic model of Staphylococcus aureus M1374, version 2.01: 5 reactions and 7 genes.

1. Acetoacetyl Coenzyme A:Acetate Coa-Transferase, EC 6.2.1.16
   Acetoacetate + ATP + Coenzyme A → Acetoacetyl-CoA + AMP + Diphosphate  (cytosol)
   Genes: (WWO_RS04675 or WWO_RS04945 or WWO_RS06690) and unknown gene
   Rhea 16120; KEGG R01357; MetaNetX MNXR95136

2. 2-Oxobutanoate formate lyase, EC 2.3.1.54
   2-Oxobutanoate + Coenzyme A → Formate + Propanoyl-CoA  (cytosol)
   Genes: WWO_RS04905
   MetaNetX MNXR3938

3. Phosphate acetyltransferase, EC 2.3.1.8
   hydrogenphosphate + Propanoyl-CoA → Coenzyme A + Propanoyl phosphate  (cytosol)
   Genes: WWO_RS06755
   MetaNetX MNXR4501

4. Propionate kinase, EC 2.7.2.1
   ADP + Propanoyl phosphate ⇌ ATP + Propionate  (cytosol)
   Genes: WWO_RS12045
   MetaNetX MNXR4375

5. Acetate Coenzyme A Ligase (ADP-Forming), EC 6.2.1.13
   ATP + Coenzyme A + Propionate → ADP + hydrogenphosphate + Propanoyl-CoA  (cytosol)
   Genes: unknown gene and WWO_RS12155
   MetaNetX MNXR95221

Genes: WWO_RS04675, WWO_RS04945, WWO_RS06690, WWO_RS12155, WWO_RS04905, WWO_RS12045, WWO_RS06755

Subsystem: Propanoate metabolism